# Lysine biosynthesis - Staphylococcus aureus subsp. aureus ST228/10497 (MRSA)
KEGG pathway sauj00300
Organism: Staphylococcus aureus subsp. aureus ST228/10497 (MRSA) (Prokaryotes > Bacteria > Bacilli > Staphylococcus)
Derived from the reference map by orthology, which does not show that the pathway is active here.
Class: Metabolism > Amino acid metabolism

Lysine biosynthesis, acetyl-DAP pathway, aspartate => lysine (module M00525, partly present)
(1) L-Aspartate => 4-Phospho-L-aspartate. ATP + L-Aspartate <=> ADP + 4-Phospho-L-aspartate (R00480, EC 2.7.2.4). Catalysed by aspartate kinase: SAI2T2_1009550, lysC (SAI2T2_1010080).
(2) 4-Phospho-L-aspartate => L-Aspartate 4-semialdehyde. L-Aspartate 4-semialdehyde + Orthophosphate + NADP+ <=> 4-Phospho-L-aspartate + NADPH + H+ (R02291, EC 1.2.1.11). Catalysed by aspartate-semialdehyde dehydrogenase: asd (SAI2T2_1010090).
(3) L-Aspartate 4-semialdehyde => (2S,4S)-4-Hydroxy-2,3,4,5-tetrahydrodipicolinate. L-Aspartate 4-semialdehyde + Pyruvate <=> (2S,4S)-4-Hydroxy-2,3,4,5-tetrahydrodipicolinate + H2O (R10147, EC 4.3.3.7). Catalysed by 4-hydroxy-tetrahydrodipicolinate synthase: dapA (SAI2T2_1010100).
(4) (2S,4S)-4-Hydroxy-2,3,4,5-tetrahydrodipicolinate => 2,3,4,5-Tetrahydrodipicolinate. 2,3,4,5-Tetrahydrodipicolinate + NAD+ + H2O <=> (2S,4S)-4-Hydroxy-2,3,4,5-tetrahydrodipicolinate + NADH + H+ (R04198, EC 1.17.1.8). Catalysed by 4-hydroxy-tetrahydrodipicolinate reductase: dapB (SAI2T2_1010110). Alternatively: 2,3,4,5-Tetrahydrodipicolinate + NADP+ + H2O <=> (2S,4S)-4-Hydroxy-2,3,4,5-tetrahydrodipicolinate + NADPH + H+ (R04199, EC 1.17.1.8). Catalysed by 4-hydroxy-tetrahydrodipicolinate reductase: dapB.
(5) 2,3,4,5-Tetrahydrodipicolinate => N-Acetyl-L-2-amino-6-oxopimelate. 2,3,4,5-Tetrahydrodipicolinate + Acetyl-CoA + H2O <=> N-Acetyl-L-2-amino-6-oxopimelate + CoA (R04364, EC 2.3.1.89). Catalysed by tetrahydrodipicolinate N-acetyltransferase: dapH (SAI2T2_1010120).
(6) N-Acetyl-L-2-amino-6-oxopimelate => N6-Acetyl-LL-2,6-diaminoheptanedioate. N6-Acetyl-LL-2,6-diaminoheptanedioate + 2-Oxoglutarate <=> N-Acetyl-L-2-amino-6-oxopimelate + L-Glutamate (R04467, EC 2.6.1.-). Catalysed by aminotransferase: SAI2T2_1007440.
(7) N6-Acetyl-LL-2,6-diaminoheptanedioate <=> LL-2,6-Diaminoheptanedioate. Reaction R02733. No gene is listed for this step.
(8) LL-2,6-Diaminoheptanedioate <=> meso-2,6-Diaminoheptanedioate. Reaction R02735. No gene is listed for this step.
(9) meso-2,6-Diaminoheptanedioate => L-Lysine. meso-2,6-Diaminoheptanedioate <=> L-Lysine + CO2 (R00451, EC 4.1.1.20). Catalysed by diaminopimelate decarboxylase: lysA (SAI2T2_1010150).

Further reactions
- N-Succinyl-LL-2,6-diaminoheptanedioate => LL-2,6-Diaminoheptanedioate. N-Succinyl-LL-2,6-diaminoheptanedioate + H2O <=> Succinate + LL-2,6-Diaminoheptanedioate (R02734, EC 3.5.1.18). Catalysed by succinyl-diaminopimelate desuccinylase: SAI2T2_1012880.
- UDP-N-acetylmuramoyl-L-alanyl-gamma-D-glutamyl-meso-2,6-diaminopimelate => UDP-N-acetylmuramoyl-L-alanyl-D-glutamyl-6-carboxy-L-lysyl-D-alanyl-D-alanine. ATP + UDP-N-acetylmuramoyl-L-alanyl-gamma-D-glutamyl-meso-2,6-diaminopimelate + D-Alanyl-D-alanine <=> ADP + Orthophosphate + UDP-N-acetylmuramoyl-L-alanyl-D-glutamyl-6-carboxy-L-lysyl-D-alanyl-D-alanine (R04617, EC 6.3.2.10). Catalysed by UDP-N-acetylmuramoyl-tripeptide--D-alanyl-D-alanine ligase: SAI2T2_1000420, murF (SAI2T2_1015360).
- L-Homoserine <=> L-Aspartate 4-semialdehyde. L-Homoserine + NAD+ <=> L-Aspartate 4-semialdehyde + NADH + H+ (R01773, EC 1.1.1.3). Catalysed by homoserine dehydrogenase: dhoM (SAI2T2_1009560).
- L-Homoserine <=> L-Aspartate 4-semialdehyde. L-Homoserine + NADP+ <=> L-Aspartate 4-semialdehyde + NADPH + H+ (R01775, EC 1.1.1.3). Catalysed by homoserine dehydrogenase: dhoM.
